# Microbial metabolism in diverse environments - Candidatus Portiera aleyrodidarum AF-CAI
KEGG pathway pli01120
Organism: Candidatus Portiera aleyrodidarum AF-CAI (Prokaryotes > Bacteria > other Gammaproteobacteria > Portiera)
Genes are placed on KEGG's reference pathway by orthology. The organism may not use every step.
Class: Pathway map

Pentose phosphate pathway, oxidative phase, glucose-6P => ribulose-5P (module M00006, partly present):
1. beta-D-Glucose 6-phosphate <=> D-Glucono-1,5-lactone 6-phosphate. beta-D-Glucose 6-phosphate + NADP+ <=> D-Glucono-1,5-lactone 6-phosphate + NADPH + H+ (R02736, EC 1.1.1.363, 1.1.1.49). Catalysed by glucose-6-phosphate 1-dehydrogenase: zwf (PLF_222). Alternatively: beta-D-Glucose 6-phosphate + NAD+ <=> D-Glucono-1,5-lactone 6-phosphate + NADH + H+ (R10907, EC 1.1.1.363). Catalysed by glucose-6-phosphate 1-dehydrogenase: zwf.
2. D-Glucono-1,5-lactone 6-phosphate <=> 6-Phospho-D-gluconate. Reaction R02035. No gene is listed for this step.
3. 6-Phospho-D-gluconate <=> D-Ribulose 5-phosphate. 6-Phospho-D-gluconate + NADP+ <=> D-Ribulose 5-phosphate + CO2 + NADPH + H+ (R01528, EC 1.1.1.44). Catalysed by 6-phosphogluconate dehydrogenase: gnd (PLF_176). Alternatively: 6-Phospho-D-gluconate + NAD+ <=> D-Ribulose 5-phosphate + CO2 + NADH + H+ (R10221, EC 1.1.1.343). Catalysed by 6-phosphogluconate dehydrogenase: gnd.

Further reactions:
- D-Fructose 6-phosphate + D-Glyceraldehyde 3-phosphate <=> D-Erythrose 4-phosphate + D-Xylulose 5-phosphate (R01067, EC 2.2.1.1). Catalysed by transketolase: tktA (PLF_225).
- Sedoheptulose 7-phosphate + D-Glyceraldehyde 3-phosphate <=> D-Ribose 5-phosphate + D-Xylulose 5-phosphate (R01641, EC 2.2.1.1). Catalysed by transketolase: tktA.
- Glycine <=> L-Serine. 5,10-Methylenetetrahydrofolate + Glycine + H2O <=> Tetrahydrofolate + L-Serine (R00945, EC 2.1.2.1). Catalysed by glycine hydroxymethyltransferase: glyA (PLF_194).
- 5,10-Methylenetetrahydrofolate <=> 5-Methyltetrahydrofolate. 5-Methyltetrahydrofolate + NAD+ <=> 5,10-Methylenetetrahydrofolate + NADH + H+ (R07168, EC 1.5.1.54). Catalysed by methylenetetrahydrofolate reductase (NADH): metF (PLF_224).
- L-Aspartate <=> 4-Phospho-L-aspartate. ATP + L-Aspartate <=> ADP + 4-Phospho-L-aspartate (R00480, EC 2.7.2.4). Catalysed by aspartate kinase: lysC (PLF_199).
- 4-Phospho-L-aspartate <=> L-Aspartate 4-semialdehyde. L-Aspartate 4-semialdehyde + Orthophosphate + NADP+ <=> 4-Phospho-L-aspartate + NADPH + H+ (R02291, EC 1.2.1.11). Catalysed by aspartate-semialdehyde dehydrogenase: asd (PLF_048).
- Pyruvate <=> Acetyl-CoA. Pyruvate + CoA + NAD+ <=> Acetyl-CoA + CO2 + NADH + H+ (R00209, EC 1.2.1.104). Catalysed by pyruvate dehydrogenase E1 component: aceE (PLF_173); dihydrolipoyl dehydrogenase: lpd (PLF_078); pyruvate dehydrogenase E2 component (dihydrolipoyllysine-residue acetyltransferase): aceF (PLF_172).
- 2-Oxoglutarate <=> Succinyl-CoA. 2-Oxoglutarate + CoA + NAD+ <=> Succinyl-CoA + CO2 + NADH + H+ (R08549, EC 1.2.1.105). Catalysed by 2-oxoglutarate dehydrogenase E1 component: sucA (PLF_080); dihydrolipoyl dehydrogenase: lpd; 2-oxoglutarate dehydrogenase E2 component (dihydrolipoamide succinyltransferase): sucB (PLF_079).
- L-Glutamate <=> L-Glutamyl-tRNA(Glu). tRNA(Glu) + L-Glutamate + ATP <=> L-Glutamyl-tRNA(Glu) + Diphosphate + AMP (R05578, EC 6.1.1.17). Catalysed by glutamyl-tRNA synthetase: gltX (PLF_081).
- D-Ribose 5-phosphate <=> 5-Phospho-alpha-D-ribose 1-diphosphate. ATP + D-Ribose 5-phosphate <=> AMP + 5-Phospho-alpha-D-ribose 1-diphosphate (R01049, EC 2.7.6.1). Catalysed by ribose-phosphate pyrophosphokinase: prs (PLF_240).
- L-Serine <=> 5,10-Methylenetetrahydromethanopterin. L-Serine + 5,6,7,8-Tetrahydromethanopterin <=> 5,10-Methylenetetrahydromethanopterin + Glycine + H2O (R09099, EC 2.1.2.1). Catalysed by glycine hydroxymethyltransferase: glyA.
- L-Aspartate 4-semialdehyde <=> (2S,4S)-4-Hydroxy-2,3,4,5-tetrahydrodipicolinate. L-Aspartate 4-semialdehyde + Pyruvate <=> (2S,4S)-4-Hydroxy-2,3,4,5-tetrahydrodipicolinate + H2O (R10147, EC 4.3.3.7). Catalysed by 4-hydroxy-tetrahydrodipicolinate synthase: dapA (PLF_174).
- beta-D-Glucose <=> beta-D-Glucose 6-phosphate. ATP + beta-D-Glucose <=> ADP + beta-D-Glucose 6-phosphate (R01600, EC 2.7.1.2). Catalysed by glucokinase: glk (PLF_221).
- alpha-D-Glucose <=> alpha-D-Glucose 6-phosphate. ATP + alpha-D-Glucose <=> ADP + alpha-D-Glucose 6-phosphate (R01786, EC 2.7.1.2). Catalysed by glucokinase: glk.
- L-Homoserine <=> O-Phospho-L-homoserine. ATP + L-Homoserine <=> ADP + O-Phospho-L-homoserine (R01771, EC 2.7.1.39). Catalysed by homoserine kinase type II: thrB (PLF_306).
- O-Phospho-L-homoserine <=> L-Threonine. O-Phospho-L-homoserine + H2O <=> L-Threonine + Orthophosphate (R01466, EC 4.2.3.1). Catalysed by threonine synthase: thrC (PLF_094).
- L-Homoserine <=> L-Aspartate 4-semialdehyde. L-Homoserine + NAD+ <=> L-Aspartate 4-semialdehyde + NADH + H+ (R01773, EC 1.1.1.3). Catalysed by homoserine dehydrogenase: hom (PLF_095).
- L-Homoserine <=> L-Aspartate 4-semialdehyde. L-Homoserine + NADP+ <=> L-Aspartate 4-semialdehyde + NADPH + H+ (R01775, EC 1.1.1.3). Catalysed by homoserine dehydrogenase: hom.
- N-Succinyl-LL-2,6-diaminoheptanedioate <=> LL-2,6-Diaminoheptanedioate. N-Succinyl-LL-2,6-diaminoheptanedioate + H2O <=> Succinate + LL-2,6-Diaminoheptanedioate (R02734, EC 3.5.1.18). Catalysed by succinyl-diaminopimelate desuccinylase: dapE (PLF_018).
- LL-2,6-Diaminoheptanedioate <=> meso-2,6-Diaminoheptanedioate (R02735, EC 5.1.1.7). Catalysed by diaminopimelate epimerase: dapF (PLF_301).
- meso-2,6-Diaminoheptanedioate <=> L-Lysine. meso-2,6-Diaminoheptanedioate <=> L-Lysine + CO2 (R00451, EC 4.1.1.20). Catalysed by diaminopimelate decarboxylase: lysA (PLF_302).
- 2,3,4,5-Tetrahydrodipicolinate <=> (2S,4S)-4-Hydroxy-2,3,4,5-tetrahydrodipicolinate. 2,3,4,5-Tetrahydrodipicolinate + NAD+ + H2O <=> (2S,4S)-4-Hydroxy-2,3,4,5-tetrahydrodipicolinate + NADH + H+ (R04198, EC 1.17.1.8). Catalysed by 4-hydroxy-tetrahydrodipicolinate reductase: dapB (PLF_014).
- 2,3,4,5-Tetrahydrodipicolinate <=> (2S,4S)-4-Hydroxy-2,3,4,5-tetrahydrodipicolinate. 2,3,4,5-Tetrahydrodipicolinate + NADP+ + H2O <=> (2S,4S)-4-Hydroxy-2,3,4,5-tetrahydrodipicolinate + NADPH + H+ (R04199, EC 1.17.1.8). Catalysed by 4-hydroxy-tetrahydrodipicolinate reductase: dapB.
- 2,3,4,5-Tetrahydrodipicolinate <=> N-Succinyl-2-L-amino-6-oxoheptanedioate. Succinyl-CoA + 2,3,4,5-Tetrahydrodipicolinate + H2O <=> CoA + N-Succinyl-2-L-amino-6-oxoheptanedioate (R04365, EC 2.3.1.117). Catalysed by 2,3,4,5-tetrahydropyridine-2,6-dicarboxylate N-succinyltransferase: dapD (PLF_019).
- N-Succinyl-LL-2,6-diaminoheptanedioate <=> N-Succinyl-2-L-amino-6-oxoheptanedioate. N-Succinyl-LL-2,6-diaminoheptanedioate + 2-Oxoglutarate <=> N-Succinyl-2-L-amino-6-oxoheptanedioate + L-Glutamate (R04475, EC 2.6.1.17). Catalysed by acetylornithine/N-succinyldiaminopimelate aminotransferase: argD (PLF_069).
